A KEGG organism pathway
Organism: Haemophilus influenzae Hi375 (Prokaryotes > Bacteria > other Gammaproteobacteria > Haemophilus)
Projected from a reference pathway through KEGG orthologs, so not all of it need apply to this organism.

Reactions:
* 3-Oxohexanoyl-CoA <=> Butanoyl-CoA + Acetyl-CoA. Acetyl-CoA + Butanoyl-CoA <=> CoA + 3-Oxohexanoyl-CoA (R01177, EC 2.3.1.9). Catalysed by acetyl-CoA C-acetyltransferase: NF38_01090.
* Acetoacetyl-CoA <=> Acetyl-CoA. 2 Acetyl-CoA <=> CoA + Acetoacetyl-CoA (R00238, EC 2.3.1.9). Catalysed by acetyl-CoA C-acetyltransferase: NF38_01090.
* Hexadecanoic acid <=> Palmitoyl-CoA. ATP + Hexadecanoic acid + CoA <=> AMP + Palmitoyl-CoA + Diphosphate (R01280, EC 6.2.1.3). Catalysed by long-chain-fatty-acid---CoA ligase: NF38_03105, NF38_05480.
* Primary alcohol <=> Aldehyde. Primary alcohol + NAD+ <=> Aldehyde + NADH + H+ (R00623, EC 1.1.1.1). Catalysed by S-(hydroxymethyl)glutathione dehydrogenase / alcohol dehydrogenase: NF38_04505.

This pathway is Fatty acid degradation - Haemophilus influenzae Hi375.
KEGG pathway hih00071
Class: Metabolism > Lipid metabolism

Modules complete in this genome:
* beta-Oxidation, acyl-CoA synthesis (M00086)
